# Cardiolipin Biosynthesis CL(20:3(11Z,14Z,17Z)/16:1(9Z)/20:2(11Z,14Z)/20:4(5Z,8Z,11Z,14Z)) (SMP0316235)

Organism: Mus musculus
Category: Metabolite Pathway / Metabolic

## Description
Cardiolipin (CL) is an important component of the inner mitochondrial membrane where it constitutes about 20% of the total lipid composition. It is essential for the optimal function of numerous enzymes that are involved in mitochondrial energy metabolism (Wikipedia). Cardiolipin biosynthesis occurs mainly in the mitochondria, but there also exists an alternative synthesis route for CDP-diacylglycerol that takes place in the endoplasmic reticulum. This second route may supplement this pathway. All membrane-localized enzymes are coloured dark green in the image. First, dihydroxyacetone phosphate (or glycerone phosphate) from glycolysis is used by the cytosolic enzyme glycerol-3-phosphate dehydrogenase [NAD(+)] to synthesize sn-glycerol 3-phosphate. Second, the mitochondrial outer membrane enzyme glycerol-3-phosphate acyltransferase esterifies an acyl-group to the sn-1 position of sn-glycerol 3-phosphate to form 1-acyl-sn-glycerol 3-phosphate (lysophosphatidic acid or LPA). Third, the enzyme 1-acyl-sn-glycerol-3-phosphate acyltransferase converts LPA into phosphatidic acid (PA or 1,2-diacyl-sn-glycerol 3-phosphate) by esterifying an acyl-group to the sn-2 position of the glycerol backbone. PA is then transferred to the inner mitochondrial membrane to continue cardiolipin synthesis. Fourth, magnesium-dependent phosphatidate cytidylyltransferase catalyzes the conversion of PA into CDP-diacylglycerol. Fifth, CDP-diacylglycerol--glycerol-3-phosphate 3-phosphatidyltransferase synthesizes phosphatidylglycerophosphate (PGP). Sixth, phosphatidylglycerophosphatase and protein-tyrosine phosphatase dephosphorylates PGP to form phosphatidylglycerol (PG). Last, cardiolipin synthase catalyzes the synthesis of cardiolipin by transferring a phosphatidyl group from a second CDP-diacylglycerol to PG. It requires a divalent metal cation cofactor.

## References
PMID 3027100, PMID 3755721, PMID 3015943, PMID 1721057, PMID 16682971, PMID 16141072